Inositol phosphate metabolism in Corynebacterium testudinoris
Subsystem of KBase model GCF_001021045.1, a genome-scale metabolic model of Corynebacterium testudinoris. It holds 3 reactions and 2 genes.
The model file names no subsystems; reactions are grouped by the subsystem or pathway that their identifiers have in BiGG, VMH, KEGG or MetaCyc, so a group may be only a fragment of its pathway.

- H2O + Inositol 1-phosphate -> Phosphate + L-Inositol in the cytosol. 1D-myo-Inositol 1-phosphate phosphohydrolase (EC 3.1.3.25), encoded by CTEST_RS07555. KEGG R01185.
- Inositol 1-phosphate <-> D-glucose-6-phosphate in the cytosol. myo-Inositol-1-phosphate synthase, encoded by CTEST_RS12605.
- H2O + Inositol 4-phosphate -> Phosphate + L-Inositol in the cytosol. 1D-myo-Inositol 4-phosphate phosphohydrolase (EC 3.1.3.25), encoded by CTEST_RS07555. KEGG R01186.

Genes: CTEST_RS07555, CTEST_RS12605